One subsystem of Lactobacillus satsumensis DSM 16230 = JCM 12392 (Tjmoutinho/Lactobacillus), a genome-scale metabolic model of Liquorilactobacillus satsumensis DSM 16230 = JCM 12392: 3 reactions and 2 genes.
The model file names no subsystems; reactions are grouped by the subsystem or pathway that their identifiers have in BiGG, VMH, KEGG or MetaCyc, so a group may be only a fragment of its pathway.

reaction | equation | compartment | EC | gene rule | PMID
1D-myo-Inositol 1-phosphate phosphohydrolase | H2O + Inositol 1-phosphate → Phosphate + L-Inositol | cytosol | 3.1.3.25 | 1423801_._4_._peg_._2541 | -
ATP:1D-myo-inositol-1,3,4,6-tetrakisphosphate 5-phosphotransferase | ATP + Inositol 1,3,4,6-tetrakisphosphate ⇌ ADP + Inositol 1,3,4,5,6-pentakisphosphate | cytosol | 2.7.1.140 | 1423801_._4_._peg_._291 | -
1D-myo-Inositol 4-phosphate phosphohydrolase | H2O + Inositol 4-phosphate → Phosphate + L-Inositol | cytosol | 3.1.3.25 | 1423801_._4_._peg_._2541 | -

Subsystem: Inositol phosphate metabolism